One subsystem of azospira_genomic (mishakula-group/community_sampling), a genome-scale metabolic model of an organism or community that the file does not name: 10 reactions and 20 genes.
The model file names no subsystems; reactions are grouped by the subsystem or pathway that their identifiers have in BiGG, VMH, KEGG or MetaCyc, so a group may be only a fragment of its pathway.

- CoA0 [oryzae_c] + apo-ACP [oryzae_c] + 0.01 oryzae_rxn06023_oryzae_c0_oryzae_c upper bound [fraction_reaction] <-> H+0 [oryzae_c] + Adenosine 3-5-bisphosphate0 [oryzae_c] + ACP0 [oryzae_c] + 0.01 oryzae_rxn06023_oryzae_c0_oryzae_c lower bound [fraction_reaction]. CoA:apo-[acyl-carrier-protein] pantetheinephosphotransferase (EC 2.7.8.7), no gene assigned.
- Pantetheine0 [agri_c] + 0.01 agri_rxn02128_agri_c0_agri_c upper bound [fraction_reaction] + ATP0 [agri_c] -> Phosphopantetheine0 [agri_c] + H+0 [agri_c] + ADP0 [agri_c]. ATP:pantothenate 4'-phosphotransferase (EC 2.7.1.33), encoded by agri_NZ_CP026363_1_403267_402506 or agri_NZ_CP026363_1_4606546_4605620.
- 2 Pyruvate0 [agri_c] + 0.01 agri_rxn00003_agri_c0_agri_c lower bound [fraction_reaction] + H+0 [agri_c] -> CO20 [agri_c] + ALCTT0 [agri_c]. pyruvate:pyruvate acetaldehydetransferase (decarboxylating) (EC 2.2.1.6, 4.1.3.18), encoded by agri_NZ_CP026363_1_4256627_4254963.
- 0.01 agri_rxn02186_agri_c0_agri_c upper bound [fraction_reaction] + H+0 [agri_c] + ALCTT0 [agri_c] + NADPH0 [agri_c] -> NADP0 [agri_c] + 2,3-Dihydroxy-isovalerate0 [agri_c]. 2,3-Dihydroxy-3-methylbutanoate:NADP+ oxidoreductase (isomerizing) (EC 1.1.1.86, 1.1.1.89), encoded by agri_NZ_CP026363_1_4254385_4253399.
- 2,3-Dihydroxy-isovalerate0 [agri_c] + 0.01 agri_rxn00898_agri_c0_agri_c upper bound [fraction_reaction] -> 3-Methyl-2-oxobutanoate0 [agri_c] + H2O0 [agri_c]. 2,3-Dihydroxy-3-methylbutanoate hydro-lyase (EC 4.2.1.9), encoded by agri_NZ_CP026363_1_1932144_1930486.
- 0.01 agri_rxn00905_agri_c0_agri_c lower bound [fraction_reaction] + Formaldehyde0 [agri_c] + 3-Methyl-2-oxobutanoate0 [agri_c] -> 2-Dehydropantoate0 [agri_c]. 2-dehydropantoate formaldehyde-lyase (3-methyl-2-oxobutanoate-forming) (EC 2.1.2.11), encoded by agri_NZ_CP026363_1_3401100_3400282.
- beta-Alanine0 [agri_c] + 0.01 agri_rxn00653_agri_c0_agri_c upper bound [fraction_reaction] + 2 H+0 [agri_c] + NADH0 [agri_c] <-> 3-Aminopropanal0 [agri_c] + 0.01 agri_rxn00653_agri_c0_agri_c lower bound [fraction_reaction] + H2O0 [agri_c] + NAD0 [agri_c]. 3-aminopropanal:NAD+ oxidoreductase (EC 1.2.1.5), encoded by agri_NZ_CP026363_1_1307918_1309393 or agri_NZ_CP026363_1_1495961_1494636 or agri_NZ_CP026363_1_1632540_1633955 or agri_NZ_CP026363_1_1675019_1676464 or agri_NZ_CP026363_1_1739464_1740732 or agri_NZ_CP026363_1_2830458_2831888 or agri_NZ_CP026363_1_3147597_3146161 or agri_NZ_CP026363_1_3783971_3782724 or agri_NZ_CP026363_1_4363158_4361761 or agri_NZ_CP026363_1_5173872_5172328 or agri_NZ_CP026363_1_689578_690978 or agri_NZ_CP026363_1_814504_812999 or agri_NZ_CP026363_1_821965_823377.
- 0.01 agri_rxn06023_agri_c0_agri_c upper bound [fraction_reaction] + CoA0 [agri_c] + apo-ACP [agri_c] <-> 0.01 agri_rxn06023_agri_c0_agri_c lower bound [fraction_reaction] + H+0 [agri_c] + Adenosine 3-5-bisphosphate0 [agri_c] + ACP0 [agri_c]. CoA:apo-[acyl-carrier-protein] pantetheinephosphotransferase (EC 2.7.8.7), no gene assigned.
- N-Pantothenoylcysteine0 [agri_c] + 0.01 agri_rxn03047_agri_c0_agri_c upper bound [fraction_reaction] + ATP0 [agri_c] -> H+0 [agri_c] + ADP0 [agri_c] + (R)-4'-Phosphopantothenoyl-Lysteine0 [agri_c]. ATP:pantothenate 4'-phosphotransferase (EC 2.7.1.33), encoded by agri_NZ_CP026363_1_403267_402506 or agri_NZ_CP026363_1_4606546_4605620.
- (R)-4-Phosphopantoate0 [agri_c] + 0.01 agri_rxn16218_agri_c0_agri_c upper bound [fraction_reaction] + ATP0 [agri_c] + beta-Alanine0 [agri_c] -> PPi0 [agri_c] + 2 H+0 [agri_c] + AMP0 [agri_c] + 4-phosphopantothenate0 [agri_c]. (R)-4-phosphopantoate:beta-alanine ligase (AMP-forming) (EC 6.3.2.36), encoded by agri_NZ_CP026363_1_3400252_3399416.

Genes: agri_NZ_CP026363_1_4256627_4254963, agri_NZ_CP026363_1_1307918_1309393, agri_NZ_CP026363_1_1495961_1494636, agri_NZ_CP026363_1_1632540_1633955, agri_NZ_CP026363_1_1675019_1676464, agri_NZ_CP026363_1_1739464_1740732, agri_NZ_CP026363_1_2830458_2831888, agri_NZ_CP026363_1_3147597_3146161, agri_NZ_CP026363_1_3783971_3782724, agri_NZ_CP026363_1_4363158_4361761, agri_NZ_CP026363_1_5173872_5172328, agri_NZ_CP026363_1_689578_690978, agri_NZ_CP026363_1_814504_812999, agri_NZ_CP026363_1_821965_823377, agri_NZ_CP026363_1_1932144_1930486, agri_NZ_CP026363_1_3401100_3400282, agri_NZ_CP026363_1_403267_402506, agri_NZ_CP026363_1_4606546_4605620, agri_NZ_CP026363_1_4254385_4253399, agri_NZ_CP026363_1_3400252_3399416

Subsystem: Pantothenate and CoA biosynthesis